Exchange and demand reactions in Prevotella denticola
Subsystem of 28129.60 (emmamglass/PATHGENN), a genome-scale metabolic model of Prevotella denticola. It holds 45 reactions.

Boundary reactions, extracellular, both ways: L-Threonine; L-Leucine; BIOT; Na+; PAN; Mg; L-Arginine; L-Alanine; L-Tryptophan; Folate; Cl-; L-Valine; Nicotinamide; L-Lysine; Phosphate; Riboflavin; Fe2+; Ca2+; Mn2+; L-Proline; L-Tyrosine; H2O; Co2+; L-Cysteine; K+; Pyridoxol; L-Isoleucine; L-Methionine; L-Histidine; L-Asparagine; L-Aspartate; L-Glutamine; L-Glutamate; Glycine; L-Phenylalanine; L-Serine; D-Glucose.

Boundary reactions, cytosol, both ways: N2; Tetrathionate; Oxaloacetate; Sulfite; CDP-1,2-ditetradecanoylglycerol; 1,2-Diacyl-sn-glycerol ditetradecanoyl; 1,2-dioctadecanoyl-sn-glycerol 3-phosphate.

Boundary reactions, cytosol, leaves the system: Biomass.